One subsystem of EMBL GEMs Prevotella nanceiensis DSM 19126 JCM 15639, a genome-scale metabolic model of Prevotella nanceiensis DSM 19126 JCM 15639: 7 reactions and 1 gene.
The model file names no subsystems; reactions are grouped by the subsystem or pathway that their identifiers have in BiGG, VMH, KEGG or MetaCyc, so a group may be only a fragment of its pathway.

1. 4 hydroxyphenylacetate 3 monooxygenase FADH2, EC 1.14.14.9
   Flavin adenine dinucleotide reduced + O2 + 4-Hydroxyphenylacetate => Flavin adenine dinucleotide oxidized + H2O + 3-4-Dihydroxyphenylacetate  (cytosol)

2. 3 4 dihydroxyphenylacetate 2 3 dioxygenase, EC 1.13.11.15
   O2 + 3-4-Dihydroxyphenylacetate => H+ + 2-Hydroxy-5-carboxymethylmuconate-Semialdehyde  (cytosol)

3. 4 carboxy 2 hydroxymuconate 6 semialdehyde dehydrogenase, EC 1.2.1.60
   H2O + Nicotinamide adenine dinucleotide + 2-Hydroxy-5-carboxymethylmuconate-Semialdehyde => 2 H+ + Nicotinamide adenine dinucleotide - reduced + 5-Carboxymethyl-2-hydroxymuconate  (cytosol)

4. 5 carboxymethyl 2 hydroxymuconate delta isomerase, EC 5.3.3.10
   5-Carboxymethyl-2-hydroxymuconate => 5-Carboxy-2-oxohept-3-enedioate  (cytosol)

5. 5 carboxy 2 oxohept 3 enedioate decarboxylation
   H+ + 5-Carboxy-2-oxohept-3-enedioate => CO2 + 2-Hydroxyhepta-2-4-dienedioate  (cytosol)
   Genes: A3GM_RS0105765

6. 2hh24dd hydratase
   H2O + 2-Hydroxyhepta-2-4-dienedioate => 4-Hydroxy-2-ketopimelate  (cytosol)

7. 4h2kpi Lyase, EC 4.1.2.52
   4-Hydroxy-2-ketopimelate => Pyruvate + Succinic semialdehyde  (cytosol)

Subsystem: 4 hydroxyphenylacetate catabolism